A KEGG organism pathway
Organism: Pyricularia oryzae (Eukaryotes > Fungi > Ascomycetes > Sordariomycetes) (part 2 of 2)
The steps and any description are KEGG's general ones. This genome's genes are matched to them by orthology.

Further reactions
L-Glutamate <=> 2-Oxoglutarate. L-Glutamate + NAD+ + H2O <=> 2-Oxoglutarate + Ammonia + NADH + H+ (R00243, EC 1.4.1.2). Catalysed by glutamate dehydrogenase: MGG_05247.
2-Oxoglutarate <=> Succinyl-CoA. 2-Oxoglutarate + CoA + NAD+ <=> Succinyl-CoA + CO2 + NADH + H+ (R08549, EC 1.2.1.105). Catalysed by 2-oxoglutarate dehydrogenase E1 component: MGG_12767; dihydrolipoyl dehydrogenase: MGG_17072; 2-oxoglutarate dehydrogenase E2 component (dihydrolipoamide succinyltransferase): MGG_03149.
L-Glutamate <=> 4-Aminobutanoate. L-Glutamate <=> 4-Aminobutanoate + CO2 (R00261, EC 4.1.1.15). Catalysed by glutamate decarboxylase: MGG_02378, MGG_02817, MGG_03869.
4-Aminobutanoate <=> Succinate semialdehyde. 4-Aminobutanoate + 2-Oxoglutarate <=> Succinate semialdehyde + L-Glutamate (R01648, EC 2.6.1.19). Catalysed by 4-aminobutyrate aminotransferase / (S)-3-amino-2-methylpropionate transaminase: MGG_01662.
L-Glutamate <=> L-Glutamyl-tRNA(Glu). tRNA(Glu) + L-Glutamate + ATP <=> L-Glutamyl-tRNA(Glu) + Diphosphate + AMP (R05578, EC 6.1.1.17). Catalysed by glutamyl-tRNA synthetase: MGG_05275, MGG_05956.
(S)-4-Amino-5-oxopentanoate <=> 5-Aminolevulinate. 5-Aminolevulinate <=> (S)-4-Amino-5-oxopentanoate (R02272, EC 5.4.3.8). Catalysed by glutamate-1-semialdehyde 2,1-aminomutase: MGG_06058.
5-Aminolevulinate <=> Porphobilinogen. 2 5-Aminolevulinate <=> Porphobilinogen + 2 H2O (R00036, EC 4.2.1.24). Catalysed by porphobilinogen synthase: MGG_10655.
Porphobilinogen <=> Hydroxymethylbilane. 4 Porphobilinogen + H2O <=> Hydroxymethylbilane + 4 Ammonia (R00084, EC 2.5.1.61). Catalysed by hydroxymethylbilane synthase: MGG_04860.
Hydroxymethylbilane <=> Uroporphyrinogen III. Hydroxymethylbilane <=> Uroporphyrinogen III + H2O (R03165, EC 4.2.1.75). Catalysed by uroporphyrinogen-III synthase: MGG_09567.
Uroporphyrinogen III <=> Precorrin 2. 2 S-Adenosyl-L-methionine + Uroporphyrinogen III <=> 2 S-Adenosyl-L-homocysteine + Precorrin 2 (R03194, EC 2.1.1.107). Catalysed by uroporphyrin-III C-methyltransferase: MGG_10321.
Precorrin 2 <=> Sirohydrochlorin. Precorrin 2 + NAD+ <=> Sirohydrochlorin + NADH + H+ (R03947, EC 1.3.1.76). Catalysed by precorrin-2 dehydrogenase / sirohydrochlorin ferrochelatase: MGG_17830.
Isocitrate <=> Glyoxylate. Isocitrate <=> Succinate + Glyoxylate (R00479, EC 4.1.3.1). Catalysed by isocitrate/methylisocitrate lyase: MGG_02616, MGG_04895.
Isocitrate <=> 2-Oxoglutarate. Isocitrate + NAD+ <=> 2-Oxoglutarate + CO2 + NADH + H+ (R00709, EC 1.1.1.41). Catalysed by isocitrate dehydrogenase (NAD+): MGG_01712, MGG_01995.
3-Phospho-D-glycerate <=> 3-Phosphonooxypyruvate. 3-Phospho-D-glycerate + NAD+ <=> 3-Phosphonooxypyruvate + NADH + H+ (R01513, EC 1.1.1.95). Catalysed by D-3-phosphoglycerate dehydrogenase / 2-oxoglutarate reductase: MGG_07207, MGG_11794.
D-Fructose 6-phosphate <=> D-Erythrose 4-phosphate. D-Fructose 6-phosphate + Orthophosphate <=> Acetyl phosphate + D-Erythrose 4-phosphate + H2O (R00761, EC 4.1.2.22). Catalysed by xylulose-5-phosphate/fructose-6-phosphate phosphoketolase: MGG_16596.
D-Ribose 5-phosphate <=> 5-Phospho-alpha-D-ribose 1-diphosphate. ATP + D-Ribose 5-phosphate <=> AMP + 5-Phospho-alpha-D-ribose 1-diphosphate (R01049, EC 2.7.6.1). Catalysed by ribose-phosphate pyrophosphokinase: MGG_01828, MGG_06678, MGG_07148.
Hydrogen sulfide + O-Acetyl-L-serine <=> Acetate + L-Cysteine. O-Acetyl-L-serine + Hydrogen sulfide <=> L-Cysteine + Acetate (R00897, EC 2.5.1.47). Catalysed by cysteine synthase: MGG_06466, MGG_13510; O-acetylhomoserine/O-acetylserine sulfhydrylase: MGG_07195.
L-Serine <=> 5,10-Methylenetetrahydromethanopterin. L-Serine + 5,6,7,8-Tetrahydromethanopterin <=> 5,10-Methylenetetrahydromethanopterin + Glycine + H2O (R09099, EC 2.1.2.1). Catalysed by glycine hydroxymethyltransferase: MGG_00923, MGG_13781.
2-Phospho-D-glycerate <=> 3-Phospho-D-glycerate (R01518, EC 5.4.2.12). Catalysed by 2,3-bisphosphoglycerate-independent phosphoglycerate mutase: MGG_00901.
alpha-D-Glucose 6-phosphate <=> beta-D-Fructose 6-phosphate (R02740, EC 5.3.1.9). Catalysed by glucose-6-phosphate isomerase: MGG_12822.
Phenylacetic acid <=> 2-Hydroxyphenylacetate. Phenylacetic acid + [Reduced NADPH---hemoprotein reductase] + Oxygen <=> 2-Hydroxyphenylacetate + [Oxidized NADPH---hemoprotein reductase] + H2O (R05487, EC 1.14.14.54). Catalysed by phenylacetate 2-hydroxylase: MGG_04684.
Homogentisate <=> 4-Maleylacetoacetate. Homogentisate + Oxygen <=> 4-Maleylacetoacetate (R02519, EC 1.13.11.5). Catalysed by homogentisate 1,2-dioxygenase: MGG_00431.
2,5-Dihydroxybenzoate <=> Maleylpyruvate. 2,5-Dihydroxybenzoate + Oxygen <=> Maleylpyruvate (R02656, EC 1.13.11.4). Catalysed by gentisate 1,2-dioxygenase: MGG_10213.
3-Fumarylpyruvate <=> Fumarate + Pyruvate. 3-Fumarylpyruvate + H2O <=> Fumarate + Pyruvate (R01085, EC 3.7.1.5). Catalysed by acylpyruvate hydrolase: MGG_17430.
Benzoate <=> 4-Hydroxybenzoate. Benzoate + [Reduced NADPH---hemoprotein reductase] + Oxygen <=> 4-Hydroxybenzoate + [Oxidized NADPH---hemoprotein reductase] + H2O (R01295, EC 1.14.14.92). Catalysed by benzoate 4-monooxygenase: MGG_13928.
Formate <=> CO2. Formate + NAD+ <=> H+ + CO2 + NADH (R00519, EC 1.17.1.9). Catalysed by formate dehydrogenase: MGG_04034.
2,3-Dihydroxybenzoate <=> Catechol. 2,3-Dihydroxybenzoate <=> Catechol + CO2 (R00821, EC 4.1.1.46). Catalysed by 2,3-dihydroxybenzoate decarboxylase: MGG_03793.
S-(Hydroxymethyl)glutathione <=> S-Formylglutathione. S-(Hydroxymethyl)glutathione + NAD+ <=> S-Formylglutathione + NADH + H+ (R06983, EC 1.1.1.284). Catalysed by S-(hydroxymethyl)glutathione dehydrogenase / alcohol dehydrogenase: MGG_06011.
S-Formylglutathione <=> Formate. S-Formylglutathione + H2O <=> Formate + Glutathione (R00527, EC 3.1.2.12). Catalysed by S-formylglutathione hydrolase: MGG_05317.
5-Methyltetrahydrofolate <=> 5,10-Methylenetetrahydrofolate. 5-Methyltetrahydrofolate + NADP+ <=> 5,10-Methylenetetrahydrofolate + NADPH + H+ (R01224, EC 1.5.1.53). Catalysed by methylenetetrahydrofolate reductase (NADPH): MGG_01728, MGG_08171.
D-Gluconic acid <=> 6-Phospho-D-gluconate. ATP + D-Gluconic acid <=> ADP + 6-Phospho-D-gluconate (R01737, EC 2.7.1.12). Catalysed by gluconokinase: MGG_04446.
2-Dehydro-3-deoxy-D-gluconate <=> (4S)-4,6-Dihydroxy-2,5-dioxohexanoate. 2-Dehydro-3-deoxy-D-gluconate + NAD+ <=> (4S)-4,6-Dihydroxy-2,5-dioxohexanoate + NADH + H+ (R01542, EC 1.1.1.127). Catalysed by 2-dehydro-3-deoxy-D-gluconate 5-dehydrogenase: MGG_02914, MGG_16970.
L-Aspartate 4-semialdehyde <=> (2S,4S)-4-Hydroxy-2,3,4,5-tetrahydrodipicolinate. L-Aspartate 4-semialdehyde + Pyruvate <=> (2S,4S)-4-Hydroxy-2,3,4,5-tetrahydrodipicolinate + H2O (R10147, EC 4.3.3.7). Catalysed by 4-hydroxy-tetrahydrodipicolinate synthase: MGG_02231.
Xanthine <=> Urate. Xanthine + NAD+ + H2O <=> Urate + NADH + H+ (R02103, EC 1.17.1.4). Catalysed by xanthine dehydrogenase/oxidase: MGG_12738.
Urate <=> 5-Hydroxyisourate. Urate + Oxygen + H2O <=> 5-Hydroxyisourate + Hydrogen peroxide (R02106, EC 1.7.3.3). Catalysed by urate oxidase: MGG_05283.
5-Hydroxyisourate <=> 5-Hydroxy-2-oxo-4-ureido-2,5-dihydro-1H-imidazole-5-carboxylate. 5-Hydroxyisourate + H2O <=> 5-Hydroxy-2-oxo-4-ureido-2,5-dihydro-1H-imidazole-5-carboxylate (R06601, EC 3.5.2.17). Catalysed by 5-hydroxyisourate hydrolase: MGG_09534.
(S)-Allantoin <=> Allantoate. (S)-Allantoin + H2O <=> Allantoate (R02425, EC 3.5.2.5). Catalysed by allantoinase: MGG_10412.
Allantoate <=> (S)-Ureidoglycolate + Urea. Allantoate + H2O <=> (S)-Ureidoglycolate + Urea (R02422, EC 3.5.3.4). Catalysed by allantoicase: MGG_11871.
Urea <=> HCO3- + Ammonia. Urea + 2 H2O <=> HCO3- + 2 Ammonia (R13420, EC 3.5.1.5). Catalysed by urease: MGG_01324.
Ammonia <=> L-Glutamine. ATP + L-Glutamate + Ammonia <=> ADP + Orthophosphate + L-Glutamine (R00253, EC 6.3.1.2). Catalysed by glutamine synthetase: MGG_02538, MGG_06888, MGG_14279.
1,3,7-Trimethyluric acid <=> 3,6,8-Trimethylallantoin. 1,3,7-Trimethyluric acid + Oxygen + 2 H2O <=> 3,6,8-Trimethylallantoin + CO2 + Hydrogen peroxide (R07981, EC 1.7.3.3). Catalysed by urate oxidase: MGG_05283.
Acrylic acid <=> Acrylamide. Acrylic acid + Ammonia <=> Acrylamide + H2O (R05551, EC 3.5.1.4). Catalysed by amidase: MGG_01918, MGG_02188, MGG_03462, MGG_03492, MGG_04756, MGG_05827, MGG_17286.
Sulfate <=> Adenylyl sulfate. ADP + Sulfate <=> Orthophosphate + Adenylyl sulfate (R00530, EC 2.7.7.5). Catalysed by sulfate adenylyltransferase (ADP) / ATP adenylyltransferase: MGG_00265.
3'-Phosphoadenylyl sulfate <=> Adenylyl sulfate. 3'-Phosphoadenylyl sulfate + H2O <=> Adenylyl sulfate + Orthophosphate (R00508, EC 3.1.3.7). Catalysed by 3'(2'), 5'-bisphosphate nucleotidase: MGG_04311.
Sulfite <=> Sulfate. Sulfite + Oxygen + H2O <=> Sulfate + Hydrogen peroxide (R00533, EC 1.8.3.1). Catalysed by sulfite oxidase: MGG_05992, MGG_14232.
O-Succinyl-L-homoserine + Hydrogen sulfide <=> L-Homocysteine + Succinate (R01288, EC 2.5.1.48). Catalysed by cystathionine gamma-synthase: MGG_03583, MGG_09292.
Hydrogen sulfide <=> S-Sulfanylglutathione. Hydrogen sulfide + Glutathione + Quinone <=> S-Sulfanylglutathione + Hydroquinone (R11929, EC 1.8.5.8). Catalysed by eukaryotic sulfide quinone oxidoreductase: MGG_10087.
Methanol <=> Formaldehyde. Methanol + Oxygen <=> Formaldehyde + Hydrogen peroxide (R00608, EC 1.1.3.13). Catalysed by alcohol oxidase: MGG_02127, MGG_09072.
Thiosulfate <=> Sulfite. Thiosulfate + Cyanide ion <=> Sulfite + Thiocyanate (R01931, EC 2.8.1.1). Catalysed by thiosulfate/3-mercaptopyruvate sulfurtransferase: MGG_04087.
D-Glucose 1-phosphate <=> UDP-glucose. UTP + D-Glucose 1-phosphate <=> Diphosphate + UDP-glucose (R00289, EC 2.7.7.9). Catalysed by UTP--glucose-1-phosphate uridylyltransferase: MGG_01631.
O-Phospho-L-serine <=> L-Serine. O-Phospho-L-serine + H2O <=> L-Serine + Orthophosphate (R00582, EC 3.1.3.3). Catalysed by phosphoserine phosphatase: MGG_03661.
(R)-Lactate <=> Pyruvate. (R)-Lactate + NAD+ <=> Pyruvate + NADH + H+ (R00704, EC 1.1.1.28). Catalysed by D-lactate dehydrogenase: MGG_08725.
Ethanol <=> Acetaldehyde. Ethanol + NADP+ <=> Acetaldehyde + NADPH + H+ (R00746, EC 1.1.1.2). Catalysed by alcohol dehydrogenase (NADP+): MGG_00220, MGG_00246, MGG_06489, MGG_06784.
Ethanol <=> Acetaldehyde. Ethanol + NAD+ <=> Acetaldehyde + NADH + H+ (R00754, EC 1.1.1.1). Catalysed by S-(hydroxymethyl)glutathione dehydrogenase / alcohol dehydrogenase: MGG_06011; alcohol dehydrogenase, propanol-preferring: MGG_00057, MGG_03880, MGG_17803.
D-Fructose <=> D-Fructose 1-phosphate. ATP + D-Fructose <=> ADP + D-Fructose 1-phosphate (R00866, EC 2.7.1.3). Catalysed by ketohexokinase: MGG_15061.
D-Fructose 1-phosphate <=> Glycerone phosphate. D-Fructose 1-phosphate <=> Glycerone phosphate + D-Glyceraldehyde (R02568, EC 4.1.2.13). Catalysed by fructose-bisphosphate aldolase, class II: MGG_00223, MGG_03096, MGG_13895.
alpha-D-Glucose <=> beta-D-Glucose (R01602, EC 5.1.3.3). Catalysed by aldose 1-epimerase: MGG_03245, MGG_03853, MGG_12025.
D-Glucono-1,5-lactone <=> D-Gluconic acid. D-Glucono-1,5-lactone + H2O <=> D-Gluconic acid (R01519, EC 3.1.1.17). Catalysed by gluconolactonase: MGG_05984, MGG_09681.
beta-D-Glucose <=> beta-D-Glucose 6-phosphate. ATP + beta-D-Glucose <=> ADP + beta-D-Glucose 6-phosphate (R01600, EC 2.7.1.1). Catalysed by hexokinase: MGG_00623, MGG_03041, MGG_09289.
alpha-D-Glucose <=> alpha-D-Glucose 6-phosphate. ATP + alpha-D-Glucose <=> ADP + alpha-D-Glucose 6-phosphate (R01786, EC 2.7.1.1). Catalysed by hexokinase: MGG_00623, MGG_03041, MGG_09289.
D-Glucose 1-phosphate <=> alpha-D-Glucose 6-phosphate (R00959, EC 5.4.2.2). Catalysed by phosphoglucomutase: MGG_04495.
Benzoyl phosphate <=> Benzoate. Benzoyl phosphate + H2O <=> Benzoate + Orthophosphate (R01421, EC 3.6.1.7). Catalysed by acylphosphatase: MGG_04824.
Pyridoxine <=> Pyridoxal. Pyridoxine + NADP+ <=> Pyridoxal + NADPH + H+ (R01708, EC 1.1.1.65). Catalysed by pyridoxine 4-dehydrogenase: MGG_14689, MGG_16813.
Pyridoxamine <=> Pyridoxal. Pyridoxamine + H2O + Oxygen <=> Pyridoxal + Ammonia + Hydrogen peroxide (R01710, EC 1.4.3.5). Catalysed by pyridoxamine 5'-phosphate oxidase: MGG_01535, MGG_16755.
Pyridoxine <=> Pyridoxal. Pyridoxine + Oxygen <=> Pyridoxal + Hydrogen peroxide (R01711, EC 1.4.3.5). Catalysed by pyridoxamine 5'-phosphate oxidase: MGG_01535, MGG_16755.
L-Homoserine <=> O-Phospho-L-homoserine. ATP + L-Homoserine <=> ADP + O-Phospho-L-homoserine (R01771, EC 2.7.1.39). Catalysed by homoserine kinase: MGG_09550.
O-Phospho-L-homoserine <=> L-Threonine. O-Phospho-L-homoserine + H2O <=> L-Threonine + Orthophosphate (R01466, EC 4.2.3.1). Catalysed by threonine synthase: MGG_03889, MGG_08923.
L-Threonine <=> Glycine. L-Threonine <=> Glycine + Acetaldehyde (R00751, EC 4.1.2.48). Catalysed by threonine aldolase: MGG_11389.
L-Homoserine <=> L-Aspartate 4-semialdehyde. L-Homoserine + NAD+ <=> L-Aspartate 4-semialdehyde + NADH + H+ (R01773, EC 1.1.1.3). Catalysed by homoserine dehydrogenase: MGG_11450.
L-Homoserine <=> L-Aspartate 4-semialdehyde. L-Homoserine + NADP+ <=> L-Aspartate 4-semialdehyde + NADPH + H+ (R01775, EC 1.1.1.3). Catalysed by homoserine dehydrogenase: MGG_11450.
L-Homoserine <=> O-Succinyl-L-homoserine. Succinyl-CoA + L-Homoserine <=> CoA + O-Succinyl-L-homoserine (R01777, EC 2.3.1.46). Catalysed by homoserine O-acetyltransferase/O-succinyltransferase: MGG_01469.
Pectin <=> Pectate. Pectin + n H2O <=> n Methanol + Pectate (R02362, EC 3.1.1.11). Catalysed by pectinesterase: MGG_00618.
Pectate <=> Digalacturonate. Pectate + H2O <=> Digalacturonate + Pectate (R02360, EC 3.2.1.15). Catalysed by polygalacturonase: MGG_08938.
Digalacturonate <=> D-Galacturonate. Digalacturonate + H2O <=> 2 D-Galacturonate (R07413, EC 3.2.1.67). Catalysed by galacturan 1,4-alpha-galacturonidase: MGG_08752.
Pectate <=> 4-(4-Deoxy-alpha-D-gluc-4-enuronosyl)-D-galacturonate. Pectate <=> 4-(4-Deoxy-alpha-D-gluc-4-enuronosyl)-D-galacturonate + Pectate (R02361, EC 4.2.2.2). Catalysed by pectate lyase: MGG_04348, MGG_07566; pectate lyase: MGG_05875.
(S)-Lactate <=> Pyruvate. (S)-Lactate + NAD+ <=> Pyruvate + NADH + H+ (R00703, EC 1.1.1.27). Catalysed by L-lactate dehydrogenase: MGG_10453.
L-Rhamnofuranose <=> L-Rhamnono-1,4-lactone. L-Rhamnofuranose + NAD+ <=> L-Rhamnono-1,4-lactone + NADH + H+ (R03942, EC 1.1.1.173). Catalysed by L-rhamnose 1-dehydrogenase: MGG_08318.
L-Rhamnono-1,4-lactone <=> L-Rhamnonate. L-Rhamnono-1,4-lactone + H2O <=> L-Rhamnonate (R03772, EC 3.1.1.65). Catalysed by L-rhamnono-1,4-lactonase: MGG_08206.
L-Rhamnonate <=> 2-Dehydro-3-deoxy-L-rhamnonate. L-Rhamnonate <=> 2-Dehydro-3-deoxy-L-rhamnonate + H2O (R03774, EC 4.2.1.90). Catalysed by L-rhamnonate dehydratase: MGG_08317.
2-Dehydro-3-deoxy-L-rhamnonate <=> (S)-Lactaldehyde. 2-Dehydro-3-deoxy-L-rhamnonate <=> (S)-Lactaldehyde + Pyruvate (R02261, EC 4.1.2.53). Catalysed by 2-keto-3-deoxy-L-rhamnonate aldolase: MGG_00956.
3-Hydroxyphenylacetate <=> Homogentisate. 3-Hydroxyphenylacetate + Oxygen + NADPH + H+ <=> Homogentisate + NADP+ + H2O (R02517, EC 1.14.13.63). Catalysed by 3-hydroxyphenylacetate 6-hydroxylase: MGG_03352.
epsilon-Caprolactone <=> 6-Hydroxyhexanoic acid. epsilon-Caprolactone + H2O <=> 6-Hydroxyhexanoic acid (R03751, EC 3.1.1.17). Catalysed by gluconolactonase: MGG_05984, MGG_09681.
6-Hydroxyhexanoic acid <=> Adipate semialdehyde. 6-Hydroxyhexanoic acid + NADP+ <=> Adipate semialdehyde + NADPH + H+ (R05231, EC 1.1.1.2). Catalysed by alcohol dehydrogenase (NADP+): MGG_00220, MGG_00246, MGG_06489, MGG_06784.
4-Nitrophenyl phosphate <=> 4-Nitrophenol. 4-Nitrophenyl phosphate + H2O <=> 4-Nitrophenol + Orthophosphate (R03024, EC 3.1.3.41). Catalysed by 4-nitrophenyl phosphatase: MGG_10149.
3-Carboxy-2,5-dihydro-5-oxofuran-2-acetate <=> 3-Carboxy-cis,cis-muconate (R03308, EC 5.5.1.5). Catalysed by carboxy-cis,cis-muconate cyclase: MGG_01335.
D-Allose 6-phosphate <=> D-Allulose 6-phosphate (R09030, EC 5.3.1.6). Catalysed by ribose 5-phosphate isomerase B: MGG_07884.
3-Hydroxy-3-(4-methylpent-3-en-1-yl)glutaryl-CoA <=> 7-Methyl-3-oxo-6-octenoyl-CoA. 3-Hydroxy-3-(4-methylpent-3-en-1-yl)glutaryl-CoA <=> 7-Methyl-3-oxo-6-octenoyl-CoA + Acetate (R08090, EC 4.1.3.4). Catalysed by hydroxymethylglutaryl-CoA lyase: MGG_09181.
O-Phospho-L-serine <=> 3-Phosphonooxypyruvate. O-Phospho-L-serine + 2-Oxoglutarate <=> 3-Phosphonooxypyruvate + L-Glutamate (R04173, EC 2.6.1.52). Catalysed by phosphoserine aminotransferase: MGG_04059.
Parathion <=> Paraoxon. Parathion + [Reduced NADPH---hemoprotein reductase] + Oxygen <=> Paraoxon + [Oxidized NADPH---hemoprotein reductase] + Sulfur + H2O (R05259, EC 1.14.14.1). Catalysed by cytochrome P450 / NADPH-cytochrome P450 reductase: MGG_01925, MGG_05401, MGG_07953, MGG_10879.
Chloroacetaldehyde <=> Chloroacetic acid. Chloroacetaldehyde + NAD+ + H2O <=> Chloroacetic acid + NADH + H+ (R05286, EC 1.2.1.3). Catalysed by aldehyde dehydrogenase (NAD+): MGG_00719, MGG_03900, MGG_05008, MGG_06551, MGG_07890.
trans-3-Chloro-2-propene-1-ol <=> trans-3-Chloroallyl aldehyde. trans-3-Chloro-2-propene-1-ol + NAD+ <=> trans-3-Chloroallyl aldehyde + NADH + H+ (R05233, EC 1.1.1.1). Catalysed by S-(hydroxymethyl)glutathione dehydrogenase / alcohol dehydrogenase: MGG_06011; alcohol dehydrogenase, propanol-preferring: MGG_00057, MGG_03880, MGG_17803.
trans-3-Chloroallyl aldehyde <=> trans-3-Chloroacrylic acid. trans-3-Chloroallyl aldehyde + H2O <=> trans-3-Chloroacrylic acid + 2 H+ (R05237, EC 1.2.1.3). Catalysed by aldehyde dehydrogenase (NAD+): MGG_00719, MGG_03900, MGG_05008, MGG_06551, MGG_07890.
cis-3-Chloro-2-propene-1-ol <=> cis-3-Chloroallyl aldehyde. cis-3-Chloro-2-propene-1-ol + NAD+ <=> cis-3-Chloroallyl aldehyde + NADH + H+ (R05234, EC 1.1.1.1). Catalysed by S-(hydroxymethyl)glutathione dehydrogenase / alcohol dehydrogenase: MGG_06011; alcohol dehydrogenase, propanol-preferring: MGG_00057, MGG_03880, MGG_17803.
cis-3-Chloroallyl aldehyde <=> cis-3-Chloroacrylic acid. cis-3-Chloroallyl aldehyde + H2O <=> cis-3-Chloroacrylic acid + 2 H+ (R05238, EC 1.2.1.3). Catalysed by aldehyde dehydrogenase (NAD+): MGG_00719, MGG_03900, MGG_05008, MGG_06551, MGG_07890.
1-Hydroxymethylnaphthalene <=> 1-Naphthaldehyde. 1-Hydroxymethylnaphthalene + NAD+ <=> 1-Naphthaldehyde + NADH + H+ (R06917, EC 1.1.1.1). Catalysed by S-(hydroxymethyl)glutathione dehydrogenase / alcohol dehydrogenase: MGG_06011; alcohol dehydrogenase, propanol-preferring: MGG_00057, MGG_03880, MGG_17803.
(2-Naphthyl)methanol <=> 2-Naphthaldehyde. (2-Naphthyl)methanol + NAD+ <=> 2-Naphthaldehyde + NADH + H+ (R06927, EC 1.1.1.1). Catalysed by S-(hydroxymethyl)glutathione dehydrogenase / alcohol dehydrogenase: MGG_06011; alcohol dehydrogenase, propanol-preferring: MGG_00057, MGG_03880, MGG_17803.
2-Phenylacetamide <=> Phenylacetic acid. 2-Phenylacetamide + H2O <=> Phenylacetic acid + Ammonia (R02540, EC 3.5.1.4). Catalysed by amidase: MGG_01918, MGG_02188, MGG_03462, MGG_03492, MGG_04756, MGG_05827, MGG_17286.
Phenylacetonitrile <=> Phenylacetic acid. Phenylacetonitrile + 2 H2O <=> Phenylacetic acid + Ammonia (R07855, EC 3.5.5.1). Catalysed by nitrilase: MGG_03280.
Benzonitrile <=> Benzoate. Benzonitrile + 2 H2O <=> Benzoate + Ammonia (R05591, EC 3.5.5.1). Catalysed by nitrilase: MGG_03280.
Benzamide <=> Benzoate. Benzamide + H2O <=> Benzoate + Ammonia (R05590, EC 3.5.1.4). Catalysed by amidase: MGG_01918, MGG_02188, MGG_03462, MGG_03492, MGG_04756, MGG_05827, MGG_17286.
L-Rhamnose <=> L-Rhamnono-1,4-lactone. L-Rhamnose + NADP+ <=> L-Rhamnono-1,4-lactone + NADPH + H+ (R10788, EC 1.1.1.377, 1.1.1.378). Catalysed by L-rhamnose 1-dehydrogenase: MGG_08318.
L-Rhamnose <=> L-Rhamnono-1,4-lactone. L-Rhamnose + NAD+ <=> L-Rhamnono-1,4-lactone + NADH + H+ (R10995, EC 1.1.1.378). Catalysed by L-rhamnose 1-dehydrogenase: MGG_08318.

Other genes on the map
MGG_09516: alpha-methylacyl-CoA racemase [K01796; EC 5.1.99.4]

Name of this pathway: Microbial metabolism in diverse environments - Pyricularia oryzae
KEGG pathway mgr01120

Modules complete in this genome
Formaldehyde assimilation, xylulose monophosphate pathway (M00344)
Pentose phosphate pathway (Pentose phosphate cycle) (M00004)
Pentose phosphate pathway, oxidative phase, glucose-6P => ribulose-5P (M00006)
Pentose phosphate pathway, non-oxidative phase, fructose-6P => ribose-5P (M00007)
Assimilatory sulfate reduction, sulfate => H2S (M00176)
Assimilatory nitrate reduction, nitrate => ammonia (M00531)
